One subsystem of filtered-Reactions.tbl (DriesClose/Validation-PaRMMoSaHN), a genome-scale metabolic model of an organism or community that the file does not name: 6 reactions and 4 genes.

1. Glycolate:NAD+ oxidoreductase, EC 1.1.1.29
   NAD + Glycolate → H+ + Glyoxalate + NADH  (cytosol)
   Genes: BCPNCO_00100 or BCPNCO_15055

2. D-Glycerate:NAD+ 2-oxidoreductase, EC 1.1.1.29
   NAD + Glycerate ⇌ H+ + NADH + Hydroxypyruvate  (cytosol)
   Genes: BCPNCO_00100 or BCPNCO_15055

3. ATP:(R)-glycerate 3-phosphotransferase, EC 2.7.1.31
   ATP + Glycerate → H+ + ADP + 3-Phosphoglycerate  (cytosol)
   Genes: BCPNCO_14495

4. ATP:(R)-glycerate 2-phosphotransferase, EC 2.7.1.31
   ATP + Glycerate → H+ + ADP + 2-Phospho-D-glycerate  (cytosol)
   Genes: BCPNCO_14495

5. 5,10-Methylenetetrahydrofolate:glycine hydroxymethyltransferase, EC 2.1.2.1
   H2O + Glycine + 5-10-Methylenetetrahydrofolate ⇌ L-Serine + Tetrahydrofolate  (cytosol)
   Genes: BCPNCO_11595

6. 5,10-methylenetetrahydromethanopterin:glycine hydroxymethyltransferase, EC 2.1.2.1
   L-Serine + H4MPT → H2O + Glycine + 5,10-Methylenetetrahydromethanopterin  (cytosol)
   Genes: BCPNCO_11595 Closed in the default model.

Subsystem: photorespiration III